L-threonine degradation I in an organism or community that the file does not name
Subsystem of filtered-Reactions.tbl (DriesClose/Validation-PaRMMoSaHN), a genome-scale metabolic model of an organism or community that the file does not name. It holds 4 reactions and 3 genes.

1. L-serine ammonia-lyase (rxn00165_c0), EC 4.3.1.17, 4.2.1.13
   L-Serine => Pyruvate + NH3  (cytosol)
   Genes: NOEMGP_01650
   KEGG R00220, R00223; MetaNetX MNXR104339

2. propanoyl-CoA:phosphate propanoyltransferase (rxn00670_c0), EC 2.3.1.222
   Phosphate + Propionyl-CoA <=> CoA + Propionyl phosphate  (cytosol)
   Genes: NOEMGP_01585
   KEGG R00921; MetaNetX MNXR102416

3. L-threonine ammonia-lyase (2-oxobutanoate-forming) (rxn00737_c0), EC 4.3.1.19, 4.2.1.16
   L-Threonine => NH3 + 2-Oxobutyrate  (cytosol)
   Genes: NOEMGP_01650
   KEGG R00996; MetaNetX MNXR104714

4. ATP:branched-chain-fatty-acid 1-phosphotransferase (rxn02812_c0), EC 2.7.2.7, 2.7.2.1, 2.7.2.15, 2.7.2.14
   H+ + ATP + Isobutyrate <=> ADP + 2-Methylpropionyl phosphate  (cytosol)
   Genes: NOEMGP_01590
   KEGG R04002; MetaNetX MNXR108581

Genes: NOEMGP_01650, NOEMGP_01585, NOEMGP_01590